Pathway: Benzoate degradation - Helicobacter pylori v225d
KEGG pathway hpv00362
Organism: Helicobacter pylori v225d (Prokaryotes > Bacteria > Campylobacterota > Helicobacter)
Projected from a reference pathway through KEGG orthologs, so not all of it need apply to this organism.
Only part of this genome's gene assignments is listed here.
Class: Metabolism > Xenobiotics biodegradation and metabolism

## Reactions
  2-Hydroxymuconate <=> gamma-Oxalocrotonate (R03966, EC 5.3.2.6). Catalysed by 4-oxalocrotonate tautomerase: dmpI (HPV225_0944).
  Acetoacetyl-CoA => Acetyl-CoA. 2 Acetyl-CoA <=> CoA + Acetoacetyl-CoA (R00238, EC 2.3.1.9). Catalysed by acetyl-CoA C-acetyltransferase: HPV225_0697.
